One subsystem of KBase model GCF_000012565.1, a genome-scale metabolic model of Ehrlichia canis str. Jake: 8 reactions and 5 genes.
The model file names no subsystems; reactions are grouped by the subsystem or pathway that their identifiers have in BiGG, VMH, KEGG or MetaCyc, so a group may be only a fragment of its pathway.

1. ATP:NAD+ 2'-phosphotransferase, EC 2.7.1.23
   ATP + NAD ⇌ NADP + ADP + H+  (cytosol)
   Genes: ECAJ_RS04015

2. Nicotinate D-ribonucleotide:diphosphate phosphoribosyltransferase, EC 2.4.2.11
   PRPP + Niacin → PPi + Nicotinate ribonucleotide  (cytosol)

3. ATP:nicotinamide-nucleotide adenylyltransferase, EC 2.7.7.1, 2.7.7.18
   ATP + Nicotinate ribonucleotide ⇌ PPi + Deamido-NAD  (cytosol)
   Genes: ECAJ_RS01435

4. Deamido-NAD+:L-glutamine amido-ligase (AMP-forming), EC 6.3.5.1
   H2O + ATP + L-Glutamine + Deamido-NAD → NAD + PPi + AMP + L-Glutamate + 2 H+  (cytosol)
   Genes: ECAJ_RS01375

5. deamido-NAD+:ammonia ligase (AMP-forming), EC 6.3.1.5, 6.3.5.1
   ATP + NH3 + Deamido-NAD → NAD + PPi + AMP + 2 H+  (cytosol)
   Genes: ECAJ_RS01375

6. L-aspartate:oxygen oxidoreductase, EC 1.4.3.16
   O2 + L-Aspartate → H2O2 + H+ + Iminoaspartate  (cytosol)

7. glycerone phosphate:iminosuccinate alkyltransferase (cyclizing), EC 2.5.1.72
   Glycerone-phosphate + Iminoaspartate → 2 H2O + Phosphate + Quinolinate  (cytosol)
   Genes: ECAJ_RS00085

8. Nicotinate-nucleotide:pyrophosphate phosphoribosyltransferase (carboxylating), EC 2.4.2.19
   H+ + PRPP + Quinolinate → CO2 + PPi + Nicotinate ribonucleotide  (cytosol)
   Genes: ECAJ_RS00040

Genes: ECAJ_RS00085, ECAJ_RS01375, ECAJ_RS00040, ECAJ_RS01435, ECAJ_RS04015

Subsystem: Nicotinate and nicotinamide metabolism